Model Exported from COBRA Toolbox (emilpaulitz/PCM): genome-scale metabolic model of Arabidopsis thaliana
File Ath.tuned.xml in the GitHub repository emilpaulitz/PCM.
This file was generated using the exportModel function in RAVEN Toolbox 2 and OutputSBML in libSBML

The model has 3540 reactions, 1625 metabolites and 648 genes. Metabolites by compartment: chloroplast 1310, cytosol 105, chloroplastMembrane 101, plastoglobuli 96, outerChloroplastEnvelopeMembrane 12, thylakoidLumen 1.

Subsystems (reactions, genes):
- Reactions with no subsystem: 805, 645
- lipid remodeling, cold stress: 416, 4
- SLIME pseudo reaction: 210, 0
- fatty acid synthesis: 183, 38
- transport: 151, 10
- 2-Oxocarboxylic acid metabolism: 114, 37
- Nucleotide metabolism: 93, 13
- porphyrin and chlorophyll metabolism: 82, 36
- export: 80, 0
- Phenylalanine, tyrosine and tryptophan biosynthesis: 76, 27
- Carotenoid metabolism: 75, 13
- Calvin-Benson cycle: 70, 33
- Purine metabolism: 68, 25
- galactolipid synthesis, prokaryotic pathway: 67, 10
- Starch and sucrose metabolism: 64, 30
- Pyrimidine metabolism: 63, 10
- terpenoid backbone biosynthesis: 58, 22
- Cysteine and methionine metabolism: 57, 22
- Arginine and proline metabolism: 56, 26
- Alanine, aspartate and glutamate metabolism: 53, 24
- Glycine, serine and threonine metabolism: 50, 23
- Valine, leucine and isoleucine biosynthesis: 47, 15
- Lightreactions: 46, 78
- import: 38, 0
- MetaCyc:Calvin-Benson-Bassham cycle: 38, 21
- Water-water cycle: 33, 49
- glycerophospholipid metabolism: 33, 12
- Pyruvate metabolism: 33, 12
- MetaCyc:glycolysis I (from glucose 6-phosphate): 32, 19
- MetaCyc:gluconeogenesis I: 32, 16
- photorespiration: 31, 17
- Aminoacyl-tRNA biosynthesis: 31, 14
- MetaCyc:glycolysis II (from fructose 6-phosphate): 30, 18
- MetaCyc:phytyl diphosphate biosynthesis: 30, 10
- galactolipid synthesis, eukaryotic pathway: 29, 8
- MetaCyc:glycolysis IV: 29, 17
- Lysine biosynthesis: 27, 9
- Ubiquinone and other terpenoid-quinone biosynthesis: 27, 11
- starch synthesis: 26, 13
- exchange: 26, 0
- MetaCyc:L-arginine biosynthesis II (acetyl cycle): 25, 17
- diacylglycerol synthesis, chloroplast: 25, 5
- Glycolysis / Gluconeogenesis: 25, 14
- Glyoxylate and dicarboxylate metabolism: 25, 12
- MetaCyc:L-tryptophan biosynthesis: 25, 16
- Selenocompound metabolism: 24, 11
- THF biosynthesis: 24, 10
- Oxidative phosphate pentose cycle: 24, 11
- MetaCyc:geranylgeranyl diphosphate biosynthesis: 22, 10
- MetaCyc:plaunotol biosynthesis: 22, 10
- Riboflavin metabolism: 22, 11
- Thiamine metabolism: 21, 5
- MetaCyc:Rubisco shunt: 21, 16
- MetaCyc:sucrose biosynthesis I (from photosynthesis): 21, 10
- pseudo reaction: 20, 0
- Nitrogen metabolism: 20, 8
- MetaCyc:pyrimidine deoxyribonucleotides de novo biosynthesis I: 20, 3
- starch degradation: 19, 10
- cytokinin biosynthesis: 19, 6
- Pentose phosphate pathway: 18, 6
- MetaCyc:starch biosynthesis: 18, 10
- Histidine metabolism: 18, 11
- MetaCyc:L-histidine biosynthesis: 18, 11
- MetaCyc:L-leucine biosynthesis: 18, 11
- Shikimate Pathway: 17, 10
- MetaCyc:L-lysine biosynthesis VI: 16, 11
- MetaCyc:L-citrulline biosynthesis: 16, 8
- Plastoquinone biosynthesis: 16, 10
- MetaCyc:methylerythritol phosphate pathway II: 15, 10
- Pantothenate and CoA biosynthesis: 15, 7
- terpenoid backbone biosynthesis, MEP/DOXP pathway: 14, 12
- MetaCyc:D-galactose degradation I (Leloir pathway): 14, 4
- MetaCyc:sucrose biosynthesis II: 14, 5
- MetaCyc:TCA cycle variation V (plant): 14, 6
- Strigol biosynthesis: 14, 4
- MetaCyc:pentose phosphate pathway (oxidative branch) I: 13, 7
- MetaCyc:trans, trans-farnesyl diphosphate biosynthesis: 13, 9
- Nicotinate and nicotinamide metabolism: 13, 2
- MetaCyc:L-ornithine biosynthesis I: 13, 6
- MetaCyc:TCA cycle II (plants and fungi): 13, 6
- Sulfur metabolism: 13, 8
- Fructose and mannose metabolism: 13, 5
- MetaCyc:4-aminobenzoate biosynthesis I: 13, 8
- MetaCyc:tetrahydrofolate biosynthesis II: 13, 8
- MetaCyc:pyrimidine deoxyribonucleotide phosphorylation: 13, 3
- Phylloquinone biosynthesis: 13, 2
- MetaCyc:L-phenylalanine biosynthesis II: 12, 8
- MetaCyc:methylerythritol phosphate pathway I: 12, 8
- MetaCyc:palmitate biosynthesis II (type II fatty acid synthase): 12, 3
- MetaCyc:palmitate biosynthesis III: 12, 3
- MetaCyc:sucrose degradation II (sucrose synthase): 12, 5
- MetaCyc:nitrogen remobilization from senescing leaves: 12, 9
- MetaCyc:pyrimidine ribonucleotides interconversion: 12, 5
- Vitamin B6 metabolism: 12, 3
- Galactose metabolism: 12, 1
- Glucosinolate biosynthesis: 12, 2
- Valine, leucine and isoleucine degradation: 12, 2
- MetaCyc:L-phenylalanine biosynthesis III (cytosolic, plants): 12, 6
- MetaCyc:vitamin E biosynthesis (tocopherols): 12, 5
- ABA precursors: 12, 4
- MetaCyc:L-valine biosynthesis: 11, 5
- MetaCyc:flavin biosynthesis I (bacteria and plants): 11, 6
- MetaCyc:L-serine biosynthesis I: 11, 6
- MetaCyc:L-tyrosine degradation I: 11, 6
- MetaCyc:2-carboxy-1,4-naphthoquinol biosynthesis: 11, 4
- MetaCyc:vitamin E biosynthesis (tocotrienols): 11, 3
- MetaCyc:jasmonic acid biosynthesis: 10, 9
- oxylipin metabolism: 10, 9
- MetaCyc:heme b biosynthesis I (aerobic): 10, 8
- MetaCyc:Inorganic Nitrogen Assimilation: 10, 9
- MetaCyc:UDP-alpha-D-glucose biosynthesis: 10, 4
- Glutathione metabolism: 10, 8
- MetaCyc:L-Ndelta-acetylornithine biosynthesis: 10, 3
- MetaCyc:L-alanine degradation II (to D-lactate): 10, 5
- MetaCyc:glyoxylate cycle: 10, 6
- MetaCyc:stachyose degradation: 10, 2
- MetaCyc:3-(4-hydroxyphenyl)pyruvate biosynthesis: 10, 5
- MetaCyc:chorismate biosynthesis from 3-dehydroquinate: 10, 6
- MetaCyc:1,4-dihydroxy-2-naphthoate biosynthesis II (plants): 10, 3
- MetaCyc:pyrimidine deoxyribonucleotides de novo biosynthesis II: 10, 3
- MetaCyc:trans-zeatin biosynthesis: 10, 5
- MetaCyc:ornithine-citrulline shuttle: 9, 9
- MetaCyc:5-aminoimidazole ribonucleotide biosynthesis I: 9, 6
- MetaCyc:ammonia assimilation cycle II: 9, 9
- MetaCyc:glutamate-glutamine shuttle: 9, 9
- MetaCyc:glucose and glucose-1-phosphate degradation: 9, 3
- Propanoate metabolism: 9, 2
- MetaCyc:guanosine ribonucleotides de novo biosynthesis: 9, 5
- MetaCyc:urea cycle: 9, 6
- C5-Branched dibasic acid metabolism: 9, 3
- MetaCyc:assimilatory sulfate reduction II: 8, 8
- sulfur assimilation: 8, 8
- MetaCyc:assimilatory sulfate reduction IV: 8, 8
- MetaCyc:photorespiration I: 8, 8
- MetaCyc:photorespiration III: 8, 8
- lysophosphatidic acid synthesis, chloroplast: 8, 4
- MetaCyc:GDP-alpha-D-glucose biosynthesis: 8, 3
- MetaCyc:dTDP-beta-L-rhamnose biosynthesis: 8, 3
- MetaCyc:inosine-5'-phosphate biosynthesis II: 8, 5
- MetaCyc:pyridoxal 5'-phosphate salvage II (plants): 8, 2
- MetaCyc:L-alanine biosynthesis II: 8, 4
- MetaCyc:L-alanine degradation III: 8, 4
- MetaCyc:L-tyrosine biosynthesis II: 8, 4
- MetaCyc:pentose phosphate pathway (non-oxidative branch) I: 8, 4
- MetaCyc:serotonin and melatonin biosynthesis II: 8, 2
- chlorophyll degradation: 8, 3
- IMP synthesis: 7, 7
- MetaCyc:sulfate activation for sulfonation: 7, 7
- MetaCyc:3,8-divinyl-chlorophyllide a biosynthesis I (aerobic, light-dependent): 7, 7
- pyruvate decarboxylation: 7, 5
- phosphatidylglycerol synthesis, chloroplast: 7, 7
- MetaCyc:polyisoprenoid biosynthesis: 7, 8
- MetaCyc:ammonia assimilation cycle I: 7, 7
- MetaCyc:pyridoxal 5'-phosphate salvage I: 7, 2
- Porphyrin metabolism: 7, 5
- MetaCyc:L-homoserine biosynthesis: 7, 5
- MetaCyc:GDP-mannose biosynthesis: 7, 1
- MetaCyc:purine deoxyribonucleosides salvage: 7, 4
- MetaCyc:3-dehydroquinate biosynthesis I: 7, 4
- MetaCyc:L-arginine biosynthesis I (via L-ornithine): 6, 5
- MetaCyc:geranyl diphosphate biosynthesis: 6, 6
- MetaCyc:L-glutamine biosynthesis I: 6, 6
- glutamine synthesis: 6, 6
- MetaCyc:L-methionine biosynthesis II: 6, 4
- MetaCyc:tetrapyrrole biosynthesis I (from glutamate): 6, 5
- MetaCyc:NAD de novo biosynthesis I: 6, 3
- MetaCyc:reactive oxygen species degradation: 6, 3
- MetaCyc:UTP and CTP de novo biosynthesis: 6, 5
- MetaCyc:L-ornithine biosynthesis II: 6, 2
- MetaCyc:L-proline biosynthesis I (from L-glutamate): 6, 2
- MetaCyc:D-galactose detoxification: 6, 1
- MetaCyc:CMP phosphorylation: 6, 4
- MetaCyc:L-arginine degradation VI (arginase 2 pathway): 6, 1
- glycerolipid metabolism: 6, 2
- Inositol phosphate metabolism: 6, 3
- MetaCyc:L-citrulline degradation: 6, 3
- Diterpenoid biosynthesis: 6, 2
- MetaCyc:L-isoleucine biosynthesis I (from threonine): 6, 4
- MetaCyc:neoxanthin biosynthesis: 6, 2
- MetaCyc:CO2 fixation into oxaloacetate (anaplerotic): 6, 3
- MetaCyc:cyanate degradation: 6, 3
- MetaCyc:5-deoxystrigol biosynthesis: 6, 3
- lysine synthesis: 5, 5
- MetaCyc:adenosine ribonucleotides de novo biosynthesis: 5, 4
- MetaCyc:NAD(P)/NADPH interconversion: 5, 1
- MetaCyc:superoxide radicals degradation: 5, 2
- MetaCyc:NAD salvage (plants): 5, 1
- MetaCyc:S-adenosyl-L-methionine salvage II: 5, 3
- Butanoate metabolism: 5, 0
- MetaCyc:pyrimidine ribonucleosides salvage I: 5, 2
- MetaCyc:seleno-amino acid biosynthesis (plants): 5, 5
- MetaCyc:thiamine diphosphate biosynthesis IV (eukaryotes): 5, 1
- MetaCyc:uracil degradation I (reductive): 5, 1
- MetaCyc:homocysteine and cysteine interconversion: 5, 1
- Salicylic acid biosynthesis: 5, 2
- MetaCyc:phylloquinol biosynthesis: 5, 3
- HCN detoxification: 4, 0
- sulfolipid synthesis, prokaryotic pathway: 4, 4
- lipid remodeling, heat shock stress: 4, 1
- MetaCyc:alpha-linolenate metabolites biosynthesis: 4, 4
- MetaCyc:traumatin and (Z)-3-hexen-1-yl acetate biosynthesis: 4, 4
- MetaCyc:L-glutamine degradation I: 4, 4
- MetaCyc:NAD salvage pathway V (PNC V cycle): 4, 0
- MetaCyc:L-glutamate degradation IV: 4, 0
- MetaCyc:malate-oxaloacetate shuttle II: 4, 2
- MetaCyc:L-aspartate biosynthesis: 4, 2
- MetaCyc:L-aspartate degradation I: 4, 2
- Cyanoamino acid metabolism: 4, 0
- MetaCyc:gamma-glutamyl cycle (plant pathway): 4, 4
- MetaCyc:L-arginine degradation I (arginase pathway): 4, 1
- MetaCyc:L-cysteine biosynthesis I: 4, 4
- MetaCyc:L-proline biosynthesis III (from L-ornithine): 4, 0
- MetaCyc:L-phenylalanine degradation III: 4, 2
- MetaCyc:pyrimidine salvage pathway: 4, 3
- MetaCyc:L-leucine degradation I: 4, 2
- MetaCyc:mevalonate pathway I (eukaryotes and bacteria): 4, 2
- MetaCyc:adenosine deoxyribonucleotides de novo biosynthesis I: 4, 4
- MetaCyc:photosynthesis light reactions I (plastocyanin): 4, 2
- MetaCyc:L-valine degradation I: 4, 2
- MetaCyc:salicylate biosynthesis I: 4, 2
- MetaCyc:salicylate biosynthesis II: 4, 2
- MetaCyc:L-isoleucine degradation I: 4, 2
- MetaCyc:selenate reduction: 4, 4
- MetaCyc:abscisic acid biosynthesis: 4, 2
- MetaCyc:zeaxanthin biosynthesis: 4, 2
- MetaCyc:thiazole component of thiamine diphosphate biosynthesis III: 4, 1
- 5'-Deoxyadenosine salvage: 4, 1
- PRPP synthesis: 4, 4
- Redox cofactors: 3, 2
- CDP-diacylglycerol synthesis, chloroplast: 3, 3
- sulfolipid synthesis, eukaryotic pathway: 3, 3
- THF recycling: 3, 2
- MetaCyc:L-threonine biosynthesis: 3, 3
- pyrophosphate recycling: 3, 2
- MetaCyc:L-glutamate biosynthesis V: 3, 3
- MetaCyc:adenosine nucleotides degradation I: 3, 0
- MetaCyc:ethanol degradation II: 3, 3
- MetaCyc:putrescine biosynthesis I: 3, 3
- MetaCyc:4-aminobutanoate degradation I: 3, 0
- Biosynthesis of various nucleotide sugars: 3, 1
- MetaCyc:pseudouridine degradation: 3, 0
- MetaCyc:myo-inositol biosynthesis: 3, 2
- MetaCyc:cyanide detoxification I: 3, 0
- MetaCyc:guanosine deoxyribonucleotides de novo biosynthesis I: 3, 3
- MetaCyc:4-amino-2-methyl-5-diphosphomethylpyrimidine biosynthesis I: 3, 1
- MetaCyc:trans-lycopene biosynthesis II (oxygenic phototrophs and green sulfur bacteria): 3, 2
- MetaCyc:UMP biosynthesis I: 2, 3
- phosphatidic acid synthesis, chloroplast: 2, 1
- phosphatidylglycerophosphate synthesis, chloroplast: 2, 2
- NAD synthesis: 2, 2
- Ascorbate and aldarate metabolism: 2, 1
- MetaCyc:glutathione-peroxide redox reactions: 2, 2
- MetaCyc:L-methionine degradation I (to L-homocysteine): 2, 0
- MetaCyc:adenine and adenosine salvage II: 2, 1
- Benzoate degradation: 2, 0
- Degradation of aromatic compounds: 2, 0
- Dioxin degradation: 2, 0
- Xylene degradation: 2, 0
- MetaCyc:L-glutamate degradation I: 2, 1
- MetaCyc:malate-oxaloacetate shuttle I: 2, 1
- MetaCyc:glutathione biosynthesis: 2, 2
- MetaCyc:UTP and CTP dephosphorylation I: 2, 0
- MetaCyc:putrescine biosynthesis III: 2, 1
- MetaCyc:putrescine biosynthesis II: 2, 2
- MetaCyc:L-serine biosynthesis II: 2, 0
- MetaCyc:glycine biosynthesis: 2, 0
- MetaCyc:D-mannose degradation I: 2, 0
- MetaCyc:mannitol biosynthesis: 2, 0
- MetaCyc:mannitol degradation II: 2, 0
- MetaCyc:trehalose biosynthesis I: 2, 0
- MetaCyc:glycerol-3-phosphate shuttle: 2, 2
- MetaCyc:glycerol degradation I: 2, 0
- MetaCyc:gamma-glutamyl cycle: 2, 2
- MetaCyc:glutathione degradation: 2, 2
- MetaCyc:beta-alanine biosynthesis II: 2, 2
- MetaCyc:pyrimidine nucleobases salvage I: 2, 1
- Fatty acid metabolism: 2, 1
- Monoterpenoid biosynthesis: 2, 1
- MetaCyc:ent-kaurene biosynthesis I: 2, 2
- MetaCyc:pyrimidine deoxyribonucleosides salvage: 2, 0
- MetaCyc:methylglyoxal degradation I: 2, 1
- MetaCyc:methylglyoxal degradation VIII: 2, 1
- MetaCyc:glycine betaine biosynthesis III (plants): 2, 1
- MetaCyc:UDP-N-acetyl-D-glucosamine biosynthesis II: 2, 1
- MetaCyc:sucrose degradation III (sucrose invertase): 2, 1
- Tryptophan metabolism: 2, 2
- MetaCyc:gallate biosynthesis: 2, 1
- MetaCyc:L-proline degradation I: 2, 0
- MetaCyc:hydroxymethylpyrimidine salvage: 2, 1
- MetaCyc:cyanide degradation: 2, 0
- MetaCyc:phytochromobilin biosynthesis: 2, 1
- MetaCyc:beta-carotene biosynthesis: 2, 1
- MetaCyc:violaxanthin, antheraxanthin and zeaxanthin interconversion: 2, 1
- MetaCyc:alpha-carotene biosynthesis: 2, 2
- MetaCyc:1D-myo-inositol hexakisphosphate biosynthesis III (Spirodela polyrrhiza): 2, 0
- MetaCyc:nonaprenyl diphosphate biosynthesis II: 2, 2
- MetaCyc:ascorbate glutathione cycle: 2, 2
- MetaCyc:D-serine degradation: 2, 0
- MetaCyc:UDP-alpha-D-galactose biosynthesis: 2, 1
- UDP-galactose synthesis: 2, 1
- UMP synthesis: 1, 2
- MetaCyc:NADP biosynthesis: 1, 1
- NADP synthesis: 1, 1
- MetaCyc:nitrate reduction II (assimilatory): 1, 1
- nitrate assimilation: 1, 1
- MetaCyc:L-glutamate biosynthesis IV: 1, 1
- MetaCyc:NADH repair (eukaryotes): 1, 1
- MetaCyc:urea degradation II: 1, 0
- MetaCyc:S-adenosyl-L-methionine biosynthesis: 1, 0
- MetaCyc:ethene biosynthesis I (plants): 1, 0
- MetaCyc:adenine and adenosine salvage VI: 1, 0
- MetaCyc:glycine degradation: 1, 1
- MetaCyc:S-methyl-5-thio-alpha-D-ribose 1-phosphate degradation I: 1, 1
- MetaCyc:acetyl-CoA biosynthesis from citrate: 1, 0
- MetaCyc:L-asparagine degradation I: 1, 0
- MetaCyc:sulfite oxidation IV (sulfite oxidase): 1, 0
- MetaCyc:L-asparagine biosynthesis I: 1, 0
- MetaCyc:4-aminobutanoate degradation IV: 1, 0
- Tyrosine metabolism: 1, 0
- MetaCyc:GDP-L-fucose biosynthesis I (from GDP-D-mannose): 1, 1
- MetaCyc:guanosine nucleotides degradation I: 1, 0
- MetaCyc:guanosine nucleotides degradation II: 1, 0
- MetaCyc:guanine and guanosine salvage III: 1, 0
- MetaCyc:pyrimidine ribonucleosides salvage II: 1, 0
- MetaCyc:monoterpene biosynthesis: 1, 0
- MetaCyc:pyrimidine deoxyribonucleotides dephosphorylation: 1, 0
- MetaCyc:plastoquinol-9 biosynthesis I: 1, 1
- MetaCyc:lutein biosynthesis: 1, 1
- Carotenoid biosynthesis: 1, 1
- MetaCyc:hexaprenyl diphosphate biosynthesis: 1, 0
- MetaCyc:heptaprenyl diphosphate biosynthesis: 1, 0
- MetaCyc:octaprenyl diphosphate biosynthesis: 1, 0
- MetaCyc:nonaprenyl diphosphate biosynthesis I: 1, 0
- MetaCyc:NADPH repair (eukaryotes): 1, 1
- ADN salvage: 1, 1
- MetaCyc:sulfoquinovosyl diacylglycerol biosynthesis: 1, 1
- Exchange and demand reactions: 1, 0

Biomass reaction BiomassRxn (biomass): 5 H2O, water + 10 Adenosine 5-triphosphate + 6 Nicotinamide adenine dinucleotide phosphate - reduced + 2.5 O2, oxygen + Glucose + 5 H+, proton + Lipid + Nicotinamide adenine dinucleotide + Nucleotides lump metabolite + Secondary metabolites and precursors prod. in chloroplast + Pigments + Proteins + Starch, X+5 glucose units => 5 Nicotinamide adenine dinucleotide phosphate + 10 Adenosine 5-diphosphate + 10 Orthophosphate

Biomass reaction PigmentPool (biomass): 0.1305 beta-Carotene + [PR010401] Chlorophyll_a + 0.3212 [PR010401] Chlorophyll_b + 0.1 (3Z)-Phytochromobilin + 0.0112 Zeaxanthin + 0.0112 Antheraxanthin + 0.1497 Lutein + 0.0596 neoxanthin + 0.0112 Violaxanthin + 0.1 epsilon-Carotene + 0.1 7,8-Dihydro-beta-carotene => Pigments